S-Adenosyl-L-Methionine Biosynthesis (SMP0437226)

Organism: Bacteroides sp. 2_1_22
Category: Metabolite Pathway / Metabolic
Propagated by homology from SMP0000857

Description
S-adenosyl-L-methionine biosynthesis(SAM) is synthesized in the cytosol of the cell from L-methionine and ATP. This reaction is catalyzed by methionine adenosyltransferase. L methione is taken up from the environment through a complex reaction coupled transport and then proceeds too synthesize the s adenosylmethionine through a adenosylmethionine synthase. S-adenosylmethionine then interacts with a hydrogen ion through an adenosylmethionine decarboxylase resulting in a carbon dioxide and a S-adenosyl 3-methioninamine. This compound interacts with a putrescine through a spermidine synthase resulting in a spermidine, a hydrogen ion and a S-methyl-5'-thioadenosine. The latter compound is degraded by interacting with a water molecule through a 5' methylthioadenosine nucleosidase resulting in an adenine and a S-methylthioribose which is then release into the environment